argininedegradationVI(arginase2pathway) in an organism or community that the file does not name
Subsystem of PlantCoreMetabolism v1.3.0 (NAMlab/PlantEd), a genome-scale metabolic model of an organism or community that the file does not name. It holds 12 reactions.

1. ORNITHINE-GLU-AMINOTRANSFORASE-RXN:Ornithine--oxo-acid aminotransferase, EC 2.6.1.13
   2-KETOGLUTARATE + L-ORNITHINE <=> L GLUTAMATE GAMMA SEMIALDEHYDE + GLT  (mitochondrion)

2. SPONTPRO-RXN:NIL
   L GLUTAMATE GAMMA SEMIALDEHYDE <=> H+ + L-DELTA-PYRROLINE_5-CARBOXYLATE + H2O  (mitochondrion)

3. SPONTPRO-RXN:NIL
   L-GLUTAMATE-GAMMA-SEMIALDEHYDE_c <=> L-DELTA1-PYRROLINE-5-CARBOXYLATE_c + H2O  (cytoplasm)

4. PYRROLINECARBREDUCT-RXN:Pyrroline-5-carboxylate reductase, EC 1.5.1.2
   H+ + NADPH + L-DELTA1-PYRROLINE-5-CARBOXYLATE_c => NADP + PRO  (cytoplasm)

5. ORNITHINE-GLU-AMINOTRANSFORASE-RXN:Ornithine--oxo-acid aminotransferase, EC 2.6.1.13
   L-ORNITHINE + 2-KETOGLUTARATE <=> L GLUTAMATE GAMMA SEMIALDEHYDE + GLT  (mitochondrion)

6. SPONTPRO-RXN:NIL
   L GLUTAMATE GAMMA SEMIALDEHYDE <=> H+ + L-DELTA-PYRROLINE_5-CARBOXYLATE + H2O  (mitochondrion)

7. SPONTPRO-RXN:NIL
   L-GLUTAMATE-GAMMA-SEMIALDEHYDE_c <=> L-DELTA1-PYRROLINE-5-CARBOXYLATE_c + H2O  (cytoplasm)

8. PYRROLINECARBREDUCT-RXN:Pyrroline-5-carboxylate reductase, EC 1.5.1.2
   L-DELTA1-PYRROLINE-5-CARBOXYLATE_c + H+ + NADPH => NADP + PRO  (cytoplasm)

9. ORNITHINE-GLU-AMINOTRANSFORASE-RXN:Ornithine--oxo-acid aminotransferase, EC 2.6.1.13
   L-ORNITHINE + 2-KETOGLUTARATE <=> L GLUTAMATE GAMMA SEMIALDEHYDE + GLT  (mitochondrion)

10. SPONTPRO-RXN:NIL
   L GLUTAMATE GAMMA SEMIALDEHYDE <=> H+ + L-DELTA-PYRROLINE_5-CARBOXYLATE + H2O  (mitochondrion)

11. SPONTPRO-RXN:NIL
   L-GLUTAMATE-GAMMA-SEMIALDEHYDE_c <=> L-DELTA1-PYRROLINE-5-CARBOXYLATE_c + H2O  (cytoplasm)

12. PYRROLINECARBREDUCT-RXN:Pyrroline-5-carboxylate reductase, EC 1.5.1.2
   L-DELTA1-PYRROLINE-5-CARBOXYLATE_c + H+ + NADPH => NADP + PRO  (cytoplasm)